Squalene and cholesterol synthesis in Klebsiella pneumoniae subsp pneumoniae 1084
Subsystem of AGORA2 Klebsiella pneumoniae subsp pneumoniae 1084, a genome-scale metabolic model of Klebsiella pneumoniae subsp pneumoniae 1084, version 2.01. It holds 4 reactions and 8 genes.
Reactions are grouped by the subsystem they have in other AGORA2 strains.

1. Diphosphomevalonate Decarboxylase, Cytosol
   (R)-5-Diphosphomevalonate + ATP => ADP + Carbon dioxide + Isopentenyl diphosphate + hydrogenphosphate  (cytoplasm)
   Genes: WP_004178235.1
   MetaNetX MNXR68753

2. Isopentenyl-Diphosphate D-Isomerase, EC 5.3.3.2
   Isopentenyl diphosphate <=> Dimethylallyl diphosphate  (cytoplasm)
   Genes: WP_002916298.1 or A79E_RS04060
   Rhea 23287; KEGG R01123; MetaNetX MNXR100796

3. (2E,6E)-farnesyl-diphosphate diphosphate-lyase(alpha-farnesene-forming)
   Farnesyl diphosphate <=> alpha-Farnesene + Diphosphate  (cytoplasm)
   Genes: WP_002913342.1 or A79E_RS07110

4. Mevalonate Kinase (ATP) Cytosol
   ATP + (R)-mevalonate => (R)-5-phosphonatomevalonate(3-) + ADP + proton  (cytoplasm)
   Genes: WP_014907983.1 or A79E_RS19220 or WP_014907028.1
   MetaNetX MNXR3507

Genes: WP_004178235.1, WP_002913342.1, A79E_RS07110, WP_002916298.1, A79E_RS04060, WP_014907983.1, A79E_RS19220, WP_014907028.1